One subsystem of PlantCoreMetabolism v2.0.0 (sshameer/Sorghum), a genome-scale metabolic model of an organism or community that the file does not name: 4 reactions.

- L-Malate + NAD <=> OXALACETIC_ACID + H+ + NADH in the cytoplasm. MALATE-DEH-RXN:Malate dehydrogenase (EC 1.1.1.37), no gene assigned.
- NAD + L-Malate <=> NADH + H+ + OXALACETIC_ACID in the plastid. MALATE-DEH-RXN:Malate dehydrogenase (EC 1.1.1.37), no gene assigned.
- L-Malate + NAD <=> H+ + NADH + OXALACETIC_ACID in the mitochondrion. MALATE-DEH-RXN:Malate dehydrogenase (EC 1.1.1.37), no gene assigned.
- L-Malate + NAD <=> OXALACETIC_ACID + NADH + H+ in the peroxisome. MALATE-DEH-RXN:Malate dehydrogenase (EC 1.1.1.37), no gene assigned.

Subsystem: aspartatedegradationII, gluconeogenesis, superpathwayofglyoxylatecycle, glyoxylatecycle, TCAcyclevariationIII(eukaryotic), TCAcyclevariationIV